# Phosphotransferase system (PTS) - Dietzia sp. DQ12-45-1b
KEGG pathway did02060
Organism: Dietzia sp. DQ12-45-1b (Prokaryotes > Bacteria > Actinomycetota > Dietzia)
Projected from a reference pathway through KEGG orthologs, so not all of it need apply to this organism.
Only part of this genome's gene assignments is listed here.
Class: Environmental Information Processing > Membrane transport

[Genes]
- GJR88_05100: hypothetical protein [K02770; EC 2.7.1.202]
